D-Glutamine and D-glutamate metabolism in Lactiplantibacillus plantarum
Subsystem of Lactobacillus plantarum strain D13 (Tjmoutinho/Lactobacillus), a genome-scale metabolic model of Lactiplantibacillus plantarum. It holds 3 reactions and 3 genes.
The model file names no subsystems; reactions are grouped by the subsystem or pathway that their identifiers have in BiGG, VMH, KEGG or MetaCyc, so a group may be only a fragment of its pathway.

1. glutamate racemase (rxn00193_c), EC 5.1.1.3
   L-Glutamate <=> D-Glutamate  (cytosol)
   Genes: 1590_._594_._peg_._2615 or 1590_._594_._peg_._1331

2. UDP-N-acetylmuramoyl-L-alanine:D-glutamate ligase(ADP-forming) (rxn02008_c), EC 6.3.2.9
   ATP + D-Glutamate + UDP-N-acetylmuramoyl-L-alanine => ADP + Phosphate + H+ + UDP-N-acetylmuramoyl-L-alanyl-D-glutamate  (cytosol)
   Genes: 1590_._594_._peg_._1316

3. UDP-N-acetylmuramate:L-alanine ligase (ADP-forming) (rxn02286_c), EC 6.3.2.8
   ATP + L-Alanine + UDP-MurNAc => ADP + Phosphate + H+ + UDP-N-acetylmuramoyl-L-alanine  (cytosol)

Genes: 1590_._594_._peg_._1316, 1590_._594_._peg_._2615, 1590_._594_._peg_._1331